Exchange and demand reactions in an organism or community that the file does not name
Subsystem of RXN0569 (YiannisVasilas/Project), a genome-scale metabolic model of an organism or community that the file does not name. It holds 236 reactions.

Boundary reactions, extracellular, leaves the system: L-Arginine; L-Histidine; L-Lysine; L-Cysteine; L-Glutamine; L-Leucine; L-Isoleucine; L-Valine; L-Methionine; D-Alanyl-D-alanine; Glutathione; Glutathionedisulfide; Cobamidecoenzyme; Heme; Thiosulfate; Molybdate; putrescine; spermidine; betaine; L-proline; choline; Maltose; D-Sorbitol; Mannitol; Glycerol; D-Ribose; D-Xylose; D-Fructose; L-Glutamate; L-Aspartate; L-Asparagine; H2O; CO2; Succinate; (S)-Malate; Fumarate; Pyruvate; 2-Oxobutanoate; 2-Oxopentanoicacid; 3'-UMP; 3'-GMP; 3'-CMP; D-Alanine; L-Alanine; Glycine; D-Mannose; Nickel; Acetate; L-Phenylalanine; L-Tryptophan; L-Serine; Glyoxylate; Formate; Formaldehyde; Urea; beta-Alanine; Uracil; Cytosine; Benzoate; (R)-Lactate; (S)-Lactate; (R)-Malate; Magnesium; D-Gluconicacid; D-Glucuronate; Adenine; Thymine; Guanine; Riboflavin; Hypoxanthine; Xanthine; 5,6-Dihydrouracil; Cobinamide; Taurine; D-Glycerate; Ethanol; Hydrogen; D-Phenylalanine; Nitrite; Nitrate; Nitrogen; Propanoate; D-Arabitol; L-Cysteate; D-Aspartate; 2',3'-CyclicAMP; 2',3'-CyclicUMP; 2',3'-CyclicGMP; Cholinephosphate; Ribitol; Glycolate; 2-Oxoglutarate; 4-Hydroxy-2-oxoglutarate; D-Altronate; Cys-Gly; Hippurate; Chitobiose; D-1-Aminopropan-2-olO-phosphate; (R)-2-Methylmalate; 3-Phospho-D-glycerate; Hydrogensulfide; Photon; Dimethylsulfoxide; Dimethylsulfide; Methanol; 5'-Methylthioadenosine; Glycolaldehyde; Methanethiol; meso-Tartaricacid; 4-Coumarate; Selenide; 5-Methylcytosine; Aminoacetaldehyde; Ethanolamine; Dethiobiotin; 5'-Deoxyadenosine; H; 3-Sulfopyruvate; 4-Aminobutyraldehyde; D-Proline; Sulfite; 2-Hydroxybutanoic acid; 2-Methylmaleate; (S,S)-Tartaric acid; 3-Oxalomalate; Palatinose; (R,R)-Tartaric acid; Citramalate; Dextrin; 4-Hydroxyphenylacetate; Tyramine; Acetoin; 5-Aminopentanoate; Malonate; 4-Aminobutanoate; D-Galacturonate; Uridine; Inosine; Thymidine; Butanoic acid; Acetoacetate; beta-Hydroxy Butyric Acid; 5-Dehydro-D-gluconate; D-Galactonolactone; Glycyl-L-Proline; L-Alanyl-Glycine; Succinamic Acid; L-Alaninamide; Urate; Xanthosine.

Boundary reactions, extracellular, leaves the system: Guanosine; Cytidine; N-Acetyl-D-glucosamine; Agmatine; L-Citrulline; D-Glutamate; L-Tyrosine; Met-Ala; Gly-Met; Gly-Glu; Gly-Gln; Gly-Asn; Ala-Thr; Ala-Leu; Ala-His; Ala-Glu; Ala-Gln; Ala-Asp; D-lactamide; L-lactamide; Allantoin; Histamine; D-Serine; D-Lysine; D-Asparagine; Triphosphate; Diphosphate; glycerol-3-phosphate; Carbamoyl phosphate; 2-Phospho-D-glycerate; GMP; Phosphoenolpyruvate; D-Glucose 6-phosphate; D-Glucosamine 6-phosphate; CMP; D-Mannose 6-phosphate; O-Phospho-L-serine; UMP; dTMP; Trimetaphosphate; Glycerol 2-phosphate; 2-Phosphoglycolate; 6-Phospho-D-gluconate; 3',5'-Cyclic CMP; L-Arginine phosphate; D-O-Phosphoserine; Phosphotyrosine; Phosphocreatine; Ethanolamine phosphate; Sulfur; D-Cysteine; Tetrathionate; 2-Deoxy-D-glucose 6-phosphate; 2-Deoxy-D-glucose; Glycogen; 3-Hydroxypropanoate; Creatine; Phosphonoacetate; L-Threonine O-3-phosphate; L-Cystathionine; D-Methionine; Hypotaurine; D-Galactarate; Methyl D-lactate.

Boundary reactions, extracellular, both ways: Cu2+; Zinc; Mn2; Fe2; Co2; sulfate; Orthophosphate; Sodium; Calcium; Oxygen; Potassium; Biotin; Nicotinate; thiamine; Glycyl-L-Aspartic Acid.

Boundary reactions, extracellular, enters the system: NH3; D-Glucose.

Boundary reactions, cytosol, closed by default: 3,4,3',4'-Tetrahydrospirilloxanthin; Poly-beta-hydroxybutyrate; Glycogen; Isopentenyldiphosphate.

Boundary reactions, cytosol, leaves the system: Amorphadiene.